Threonine and Homoserine Biosynthesis in Staphylococcus aureus subsp. aureus N315
Subsystem of Staphylococcus_aureus_subsp._aureus_N315_SEED_model (yw595/SEED), a genome-scale metabolic model of Staphylococcus aureus subsp. aureus N315. It holds 4 reactions and 5 genes.

- NAD + L-Homoserine ⇌ NADH + H+ + L-Aspartate4-semialdehyde in the cytosol. L-Homoserine:NAD+ oxidoreductase (EC 1.1.1.3), encoded by peg.1204.
- H2O + O-Phospho-L-homoserine → Phosphate + H+ + L-Threonine in the cytosol. O-Phospho-L-homoserine phospho-lyase (adding water) (EC 4.2.99.2), encoded by peg.1205.
- ATP + L-Aspartate + H+ ⇌ ADP + 4-Phospho-L-aspartate in the cytosol. ATP:L-aspartate 4-phosphotransferase (EC 2.7.2.4), encoded by (peg.1203) or (peg.1268).
- NADPH + 4-Phospho-L-aspartate → NADP + Phosphate + L-Aspartate4-semialdehyde in the cytosol. L-Aspartate-4-semialdehyde:NADP+ oxidoreductase (phosphorylating) (EC 1.2.1.11), encoded by peg.1269.